AGORA2 Streptococcus pneumoniae GA47751: Plant polysaccharide degradation
Organism: Streptococcus pneumoniae GA47751
8 reactions and 1 gene.

reaction | equation | compartment | EC | gene rule | PMID
a-galactosidase (melibiose) | H2O + Melibiose -> D-Galactose + D-glucose | cytosol | 3.2.1.22 | SPAR104_RS12460 | -
a-galactosidase (stachyose) | H2O + Stachyose <-> D-Galactose + Raffinose | cytosol | 3.2.1.22 | SPAR104_RS12460 | -
Raffinose galactohydrolase | H2O + Raffinose -> D-Galactose + Sucrose | cytosol | 3.2.1.22 | SPAR104_RS12460 | -
sucrose hydrolyzing enzyme | H2O + Sucrose -> D-Fructose + D-glucose | cytosol | 3.2.1.26 | - | -
Inulin degradation by beta-2->1-fructanase | 29 H2O + Chicory inulin -> 29 D-Fructose + D-glucose | cytosol | - | - | -
Beta-2-1 fructan degradation, extracellular | 2 H2O + Kestose (2 fru, 1 glc inulin-type fructo-oligosaccharide) -> 2 D-Fructose + D-glucose | extracellular space | 3.2.1.65 | - | -
Beta-2-1 fructan degradation, extracellular | 4 H2O + Kestopentaose (4 fru, 1 glc inulin-type fructo-oligosaccharide) -> 4 D-Fructose + D-glucose | extracellular space | 3.2.1.65 | - | -
Beta-2-1 fructan degradation, extracellular | 3 H2O + Kestotetraose (3 fru, 1 glc inulin-type fructo-oligosaccharide) -> 3 D-Fructose + D-glucose | extracellular space | 3.2.1.65 | - | -